AGORA2 Escherichia coli P0302293 7: Glycine, serine, alanine, and threonine metabolism
Organism: Escherichia coli P0302293 7
21 reactions and 26 genes.

- ammonioacetone + H2O + O2 => Hydrogen peroxide + methylglyoxal + Ammonium in the cytosol. Aminoacetone:Oxygen Oxidoreductase (Deaminating) (Flavin-Containing) (EC 1.4.3.21, 1.4.3.4, 1.4.3.6), encoded by ECP03022937_RS10085.
- L-aspartate + ATP => 4-Phospho-L-aspartate + ADP in the cytosol. aspartate kinase, irreversible, encoded by 1125643.3.4299.peg or 1125643.3.4385.peg or 1125643.3.4832.peg.
- L-Aspartate 4-semialdehyde + NADP+ + phosphate <=> 4-Phospho-L-aspartate + H+ + NADPH in the cytosol. aspartate-semialdehyde dehydrogenase (EC 1.2.1.11), encoded by 1125643.3.2561_2.peg or 1125643.3.3728_2.peg.
- Choline + NAD+ => betaine aldehyde + H+ + NADH in the cytosol. choline dehydrogenase (EC 1.1.1.-, 1.1.1.1), encoded by ECP03022937_RS01600.
- betaine aldehyde + H2O + NAD+ => glycine betaine + 2 H+ + NADH in the cytosol. betaine-aldehyde dehydrogenase (EC 1.2.1.8), encoded by ECP03022937_RS01605.
- betaine aldehyde + H2O + NADP+ => glycine betaine + 2 H+ + NADPH in the cytosol. betaine-aldehyde dehydrogenase (EC 1.2.1.8), encoded by ECP03022937_RS01605.
- L-homoserine + NAD+ <=> L-Aspartate 4-semialdehyde + H+ + NADH in the cytosol. homoserine dehydrogenase (NADH) (EC 1.1.1.3), encoded by 1125643.3.4299_1.peg or 1125643.3.4832_1.peg.
- L-homoserine + NADP+ <=> L-Aspartate 4-semialdehyde + H+ + NADPH in the cytosol. homoserine dehydrogenase (NADPH) (EC 1.1.1.3), encoded by 1125643.3.4299.peg or 1125643.3.4832.peg.
- ATP + L-homoserine => ADP + H+ + O-phosphonato-L-homoserine(2-) in the cytosol. homoserine kinase (EC 2.7.1.39), encoded by 1125643.3.4833_6.peg.
- H2O + O-phosphonato-L-homoserine(2-) => phosphate + L-threonine in the cytosol. Threonine Synthase (EC 4.2.3.1), encoded by 1125643.3.4834.peg.
- L-threonine => Acetaldehyde + Glycine in the cytosol. Threonine aldolase, encoded by 1125643.3.908.peg.
- Glycine + H+ + Lipoylprotein => S-Aminomethyldihydrolipoylprotein + CO2 in the cytosol. glycine-cleavage complex (EC 1.4.4.2), encoded by ECP03022937_RS16315.
- S-Aminomethyldihydrolipoylprotein + 5,6,7,8-Tetrahydrofolate => Dihydrolipolprotein + 5,10-Methylenetetrahydrofolate + Ammonium in the cytosol. glycine cleavage complex (EC 2.1.2.10), encoded by ECP03022937_RS16325 and ECP03022937_RS16320.
- Dihydrolipolprotein + NAD+ => H+ + Lipoylprotein + NADH in the cytosol. glycine-cleavage complex (EC 1.8.1.4), encoded by ECP03022937_RS00560 or (ECP03022937_RS16320 and ECP03022937_RS16315) or (unknown gene and ECP03022937_RS16320 and unknown gene).
- L-serine + 5,6,7,8-Tetrahydrofolate <=> Glycine + H2O + 5,10-Methylenetetrahydrofolate in the cytosol. Glycine Hydroxymethyltransferase, Reversible (EC 2.1.2.1), encoded by 1125643.3.2792.peg.
- Acetyl-CoA + Glycine <=> L-2-amino-3-oxobutanoic acid + CoA in the cytosol. glycine C-acetyltransferase (EC 2.3.1.29), encoded by 1125643.3.3320_5.peg or 1125643.3.3963_4.peg.
- NAD+ + L-threonine => L-2-amino-3-oxobutanoic acid + H+ + NADH in the cytosol. L-threonine dehydrogenase (EC 1.1.1.103), encoded by 1125643.3.3962.peg.
- L-threonine => 2-Oxobutanoate + Ammonium in the cytosol. L-Threonine Deaminase (EC 4.3.1.19), encoded by 1125643.3.3470_2.peg or 1125643.3.4121_3.peg.
- 3-phosphonatooxypyruvate(3-) + L-glutamate => 2-Oxoglutarate + O-Phospho-L-serine in the cytosol. Phosphoserine Transaminase (EC 2.6.1.52), encoded by 1125643.3.946_2.peg.
- H2O + O-Phospho-L-serine => phosphate + L-serine in the cytosol. Phosphoserine Phosphatase (L-Serine) (EC 3.1.3.3), encoded by 1125643.3.4815_4.peg.
- D-serine => Ammonium + Pyruvate in the cytosol. d_Serine deaminase (EC 4.3.1.18), encoded by ECP03022937_RS13305.